n-Phenylalkanoic acid degradation in Candidatus Pelagibacter ubique HTCC1062
Subsystem of Pelagibacter_ubique_HTCC1062_SEED_model (yw595/SEED), a genome-scale metabolic model of Candidatus Pelagibacter ubique HTCC1062. It holds 8 reactions and 2 genes.

1. Palmitate:CoA ligase (AMP-forming), EC 6.2.1.3
   ATP + CoA + H+ + Palmitate => PPi + AMP + Palmitoyl-CoA  (cytosol)
   Genes: peg.530

2. myristoyl-CoA:acetylCoA C-myristoyltransferase, EC 2.3.1.16
   Acetyl-CoA + Myristoyl-CoA <=> CoA + 3-Oxopalmitoyl-CoA  (cytosol)
   Genes: peg.621

3. Hexanoyl-CoA:acetyl-CoA C-acyltransferase, EC 2.3.1.16
   Acetyl-CoA + Hexanoyl-CoA <=> CoA + 3-Oxooctanoyl-CoA  (cytosol)
   Genes: peg.621

4. Acetyl-CoA:acetyl-CoA C-acetyltransferase, EC 2.3.1.9
   Acetyl-CoA + Butyryl-CoA <=> CoA + 3-Oxohexanoyl-CoA  (cytosol)
   Genes: peg.621

5. Decanoyl-CoA:acetyl-CoA C-acyltransferase, EC 2.3.1.16
   Acetyl-CoA + Decanoyl-CoA <=> CoA + 3-Oxododecanoyl-CoA  (cytosol)
   Genes: peg.621

6. Lauroyl-CoA:acetyl-CoA C-acyltransferase, EC 2.3.1.16
   Acetyl-CoA + Lauroyl-CoA <=> CoA + 3-Oxotetradecanoyl-CoA  (cytosol)
   Genes: peg.621

7. Acetyl-CoA:acetyl-CoA C-acetyltransferase, EC 2.3.1.9
   2 Acetyl-CoA <=> CoA + Acetoacetyl-CoA  (cytosol)
   Genes: peg.621

8. Octanoyl-CoA:acetyl-CoA C-acyltransferase, EC 2.3.1.16
   Acetyl-CoA + Octanoyl-CoA <=> CoA + 3-Oxodecanoyl-CoA  (cytosol)
   Genes: peg.621